One subsystem of Hyphomicrobium-nitrativorans (paromita98/RECONSTRUCTION-OF-GENOME-SCALE-METABOLIC-MODEL), a genome-scale metabolic model of Hyphomicrobium nitrativorans: 4 reactions and 6 genes.

1. rxn00847, EC 1.1.2.7
   Methanol + Pyrroloquinoline-quinone → Formaldehyde + PQQH2  (cytosol)
   Genes: NC_022997_1_1470310_1468703 or NC_022997_1_2637795_2636095 or NC_022997_1_2766230_2764458 or NC_022997_1_3025359_3023554 or NC_022997_1_3368372_3366543 or NC_022997_1_706641_708437

2. methanol:ferricytochrome-c oxidoreductase, EC 1.1.2.7
   2 Cytochrome c3+ + Methanol → 2 H+ + 2 Cytochrome c2+ + Formaldehyde  (cytosol)
   Genes: NC_022997_1_1470310_1468703 or NC_022997_1_2637795_2636095 or NC_022997_1_2766230_2764458 or NC_022997_1_3025359_3023554 or NC_022997_1_3368372_3366543 or NC_022997_1_706641_708437

3. ethanol:cytochrome c oxidoreductase, EC 1.1.2.7
   Ethanol + 2 Cytochrome cL ⇌ Acetaldehyde + 2 Ferrocytochrome cL  (cytosol)
   Genes: NC_022997_1_1470310_1468703 or NC_022997_1_2637795_2636095 or NC_022997_1_2766230_2764458 or NC_022997_1_3025359_3023554 or NC_022997_1_3368372_3366543 or NC_022997_1_706641_708437

4. 2-chloroethanol:cytochrome c oxidoreductase, EC 1.1.2.7
   2 Cytochrome cL + 2-Chloroethanol ⇌ 2-Chloroethanal + 2 Ferrocytochrome cL  (cytosol)
   Genes: NC_022997_1_1470310_1468703 or NC_022997_1_2637795_2636095 or NC_022997_1_2766230_2764458 or NC_022997_1_3025359_3023554 or NC_022997_1_3368372_3366543 or NC_022997_1_706641_708437

Subsystem: methanol oxidation to formaldehyde I